One subsystem of Achromobacter xylosoxidans GCA_001299195.1 (cristalzucsd/Achromobacter_xylosoxidans), a genome-scale metabolic model of Achromobacter xylosoxidans: 30 reactions and 71 genes.
The model file names no subsystems; reactions are grouped by the subsystem or pathway that their identifiers have in BiGG, VMH, KEGG or MetaCyc, so a group may be only a fragment of its pathway.

reaction | equation | compartment | EC | gene rule | PMID
Glycerol-3-phosphate dehydrogenase (ubiquinone-8) | Glycerol 3-phosphate + Ubiquinone-8 => Dihydroxyacetone phosphate + Ubiquinol-8 | cytoplasm | - | G_CUI46384__46__1 [CUI46384.1] or G_CUI33217__46__1 [CUI33217.1] | -
Thioredoxin reductase (NADPH) | H+ + Oxidized thioredoxin + NADPH => NADP+ + Reduced thioredoxin | cytoplasm | 1.8.1.9, 1.6.4.5 | G_CUJ07438__46__1 [CUJ07438.1] or G_CUJ08938__46__1 [CUJ08938.1] or G_CUI46696__46__1 [CUI46696.1] or G_CUI47179__46__1 [CUI47179.1] | -
NADH dehydrogenase (ubiquinone-8 ) | H+ + Ubiquinone-8 + NADH => NAD+ + Ubiquinol-8 | cytoplasm | - | G_CUJ32431__46__1 [CUJ32431.1] or (G_CUI87242__46__1 [CUI87242.1] and G_CUI87224__46__1 [CUI87224.1] and G_CUI87208__46__1 [CUI87208.1] and G_CUI87187__46__1 [CUI87187.1] and G_CUI87168__46__1 [CUI87168.1] and G_CUI87152__46__1 [CUI87152.1] and G_CUI87131__46__1 [CUI87131.1] and G_CUI87109__46__1 [CUI87109.1] and G_CUI87091__46__1 [CUI87091.1] and G_CUI87071__46__1 [CUI87071.1] and G_CUI87054__46__1 [CUI87054.1] and G_CUI87036__46__1 [CUI87036.1] and G_CUI87017__46__1 [CUI87017.1]) | -
NAD(P) transhydrogenase (periplasm) | 2 H+ [periplasm] + NADP+ [cytoplasm] + NADH [cytoplasm] => 2 H+ [cytoplasm] + NAD+ [cytoplasm] + NADPH [cytoplasm] | several | 1.6.1.1 | G_CUI65488__46__1 [CUI65488.1] and G_CUI65529__46__1 [CUI65529.1] | -
ATP synthase (four protons for one ATP) (periplasm) | 4 H+ [periplasm] + ADP [cytoplasm] + Phosphate [cytoplasm] <=> 3 H+ [cytoplasm] + ATP [cytoplasm] + H2O [cytoplasm] | several | 3.6.3.14 | G_CUJ07223__46__1 [CUJ07223.1] and G_CUJ07223__46__1 [CUJ07223.1] and G_CUJ07223__46__1 [CUJ07223.1] and G_CUJ07179__46__1 [CUJ07179.1] and G_CUJ07167__46__1 [CUJ07167.1] and G_CUJ07167__46__1 [CUJ07167.1] and (G_CUJ07134__46__1 [CUJ07134.1] or G_CUJ07134__46__1 [CUJ07134.1]) and G_CUJ07118__46__1 [CUJ07118.1] | -
Glucose dehydrogenase (ubiquinone-8 as acceptor) (periplasm) | H2O [periplasm] + D-Glucose [periplasm] + Ubiquinone-8 [cytoplasm] => H+ [periplasm] + D-Gluconate [periplasm] + Ubiquinol-8 [cytoplasm] | several | - | G_CUI49537__46__1 [CUI49537.1] | -
Cytochrome oxidase bd (ubiquinol-8: 2 protons) (periplasm) | 2 H+ [cytoplasm] + 0.5 O2 [cytoplasm] + Ubiquinol-8 [cytoplasm] => 2 H+ [periplasm] + H2O [cytoplasm] + Ubiquinone-8 [cytoplasm] | several | - | (G_CUJ15270__46__1 [CUJ15270.1] or G_CUI96468__46__1 [CUI96468.1] or G_CUI75658__46__1 [CUI75658.1]) and (G_CUJ15291__46__1 [CUJ15291.1] or G_CUI96489__46__1 [CUI96489.1] or G_CUI75641__46__1 [CUI75641.1]) and G_CUI75629__46__1 [CUI75629.1] | -
L-Lactate dehydrogenase (ubiquinone) | Ubiquinone-8 + L-Lactate => Ubiquinol-8 + Pyruvate | cytoplasm | 1.1.2.3 | G_CUJ37758__46__1 [CUJ37758.1] or G_CUI77595__46__1 [CUI77595.1] or G_CUI49813__46__1 [CUI49813.1] or G_CUI29692__46__1 [CUI29692.1] or G_CUI59992__46__1 [CUI59992.1] or G_CUI76130__46__1 [CUI76130.1] | -
Pyruvate oxidase | H2O + Ubiquinone-8 + Pyruvate => Acetate + Ubiquinol-8 + CO2 | cytoplasm | - | G_CUJ02506__46__1 [CUJ02506.1] | -
NADPH Quinone Reductase (Ubiquinone-8) | H+ + Ubiquinone-8 + NADPH => Ubiquinol-8 + NADP+ | cytoplasm | - | G_CUI87054__46__1 [CUI87054.1] or G_CUI46925__46__1 [CUI46925.1] or G_CUI87017__46__1 [CUI87017.1] or G_CUI87036__46__1 [CUI87036.1] | -
Polyphosphate kinase | ATP + Diphosphate => Inorganic triphosphate + ADP | cytoplasm | - | G_CUJ04767__46__1 [CUJ04767.1] | -
Polyphosphate kinase | Phosphate + ATP => ADP + Diphosphate | cytoplasm | - | G_CUJ04767__46__1 [CUJ04767.1] | -
D-lactate dehydrogenase | Ubiquinone-8 + D-Lactate => Ubiquinol-8 + Pyruvate | cytoplasm | - | G_CUI95415__46__1 [CUI95415.1] | -
Quinol monooxygenase (Ubiquinol-8) | 2 O2 + Ubiquinol-8 => 2 H+ + 2 Superoxide anion + Ubiquinone-8 | cytoplasm | - | - | -
Hydrogenase (ubiquinone-8: 2 protons) (periplasm) | 2 H+ [cytoplasm] + Ubiquinone-8 [cytoplasm] + Hydrogen [cytoplasm] => 2 H+ [periplasm] + Ubiquinol-8 [cytoplasm] | several | - | G_CUI87242__46__1 [CUI87242.1] or G_CUI87242__46__1 [CUI87242.1] | -
Cytochrome oxidase bo3 (ubiquinol-8: 4 protons) (periplasm) | 4 H+ [cytoplasm] + 0.5 O2 [cytoplasm] + Ubiquinol-8 [cytoplasm] => 4 H+ [periplasm] + H2O [cytoplasm] + Ubiquinone-8 [cytoplasm] | several | - | (G_CUJ30823__46__1 [CUJ30823.1] or G_CUJ01512__46__1 [CUJ01512.1]) and (G_CUJ30808__46__1 [CUJ30808.1] or G_CUJ30808__46__1 [CUJ30808.1] or G_CUJ01498__46__1 [CUJ01498.1]) and (G_CUJ30842__46__1 [CUJ30842.1] or G_CUJ01528__46__1 [CUJ01528.1]) and (G_CUJ01542__46__1 [CUJ01542.1] or G_CUJ48316__46__1 [CUJ48316.1]) | -
NADH dehydrogenase (ubiquinone-8 & 3 protons) (periplasm) | 4 H+ [cytoplasm] + Ubiquinone-8 [cytoplasm] + NADH [cytoplasm] => 3 H+ [periplasm] + NAD+ [cytoplasm] + Ubiquinol-8 [cytoplasm] | several | 1.6.5.3 | G_CUI85113__46__1 [CUI85113.1] | -
Crotonobetaine-CoA Ligase | Crotonobetaine + ATP + CoA => ADP + Phosphate + Crotonobetainyl-CoA | cytoplasm | - | G_CUI53667__46__1 [CUI53667.1] | -
Carnityl-CoA dehydratse | L-Carnitinyl-CoA <=> H2O + Crotonobetainyl-CoA | cytoplasm | 4.2.1.149 | G_CUJ13865__46__1 [CUJ13865.1] | -
D-Carnitine-CoA Ligase | ATP + D-Carnitine + CoA => ADP + Phosphate + D-carnitinyl-CoA | cytoplasm | - | G_CUI53667__46__1 [CUI53667.1] | -
Carnitine-CoA racemase | L-Carnitinyl-CoA <=> D-carnitinyl-CoA | cytoplasm | 5.1.1 | G_CUJ13865__46__1 [CUJ13865.1] | -
Carnitine-CoA Ligase | ATP + L-Carnitine + CoA => ADP + Phosphate + L-Carnitinyl-CoA | cytoplasm | - | G_CUI53667__46__1 [CUI53667.1] | -
Succinate dehydrogenase (irreversible) | Ubiquinone-8 + Succinate => Ubiquinol-8 + Fumarate | cytoplasm | - | G_CUJ10525__46__1 [CUJ10525.1] and G_CUJ10541__46__1 [CUJ10541.1] and G_CUJ10482__46__1 [CUJ10482.1] and G_CUJ10502__46__1 [CUJ10502.1] and G_CUJ10558__46__1 [CUJ10558.1] and G_CUI73646__46__1 [CUI73646.1] | -
NAD transhydrogenase | NAD+ + NADPH => NADP+ + NADH | cytoplasm | 1.6.1.3, 1.6.1.2, 1.6.1.1 | G_CUI65488__46__1 [CUI65488.1] and G_CUI65505__46__1 [CUI65505.1] and G_CUI65529__46__1 [CUI65529.1] | -
Nitrite Reductase (NADH) | 5 H+ + 3 NADH + Nitrite => 3 NAD+ + Ammonium + 2 H2O | cytoplasm | 1.7.1.4, 1.7.1.15 | G_CUJ01855__46__1 [CUJ01855.1] and G_CUJ01866__46__1 [CUJ01866.1] | -
Glycerol-3-phosphate dehydrogenase (demethylmenaquinone-8) | Glycerol 3-phosphate + 2-Demethylmenaquinone 8 => Dihydroxyacetone phosphate + 2-Demethylmenaquinol 8 | cytoplasm | 1.1.99.5 | G_CUI75501__46__1 [CUI75501.1] | -
Dimethyl sulfoxide reductase (Demethylmenaquinol 8) | 2-Demethylmenaquinol 8 + Dimethyl sulfoxide => 2-Demethylmenaquinone 8 + H2O + Dimethyl sulfide | cytoplasm | - | G_CUI81396__46__1 [CUI81396.1] and G_CUI81418__46__1 [CUI81418.1] and G_CUI81434__46__1 [CUI81434.1] | -
Hydrogenase (Demethylmenaquinone-8: 2 protons) (periplasm) | 2 H+ [cytoplasm] + 2-Demethylmenaquinone 8 [cytoplasm] + Hydrogen [cytoplasm] => 2 H+ [periplasm] + 2-Demethylmenaquinol 8 [cytoplasm] | several | 1.18.99.1 | G_CUI81396__46__1 [CUI81396.1] | -
Trimethylamine N-oxide reductase (demethylmenaquinol 8) (periplasm) | H+ [periplasm] + Trimethylamine N-oxide [periplasm] + 2-Demethylmenaquinol 8 [cytoplasm] => H2O [periplasm] + Trimethylamine [periplasm] + 2-Demethylmenaquinone 8 [cytoplasm] | several | - | G_CUI81356__46__1 [CUI81356.1] and G_CUI81333__46__1 [CUI81333.1] | -
Dimethyl sulfoxide reductase (Demethylmenaquinol 8) (periplasm) | Dimethyl sulfoxide [periplasm] + 2-Demethylmenaquinol 8 [cytoplasm] => H2O [periplasm] + Dimethyl sulfide [periplasm] + 2-Demethylmenaquinone 8 [cytoplasm] | several | - | G_CUI81333__46__1 [CUI81333.1] and G_CUI81356__46__1 [CUI81356.1] | -

Subsystem: Oxidative Phosphorylation